Gut microbiome atlas model msp_0337: Folate biosynthesis
Organism: [Eubacterium] sp. 38 16 & CAG:146 (metagenomic species pangenome msp_0337)
16 reactions.
The model file names no subsystems; reactions are grouped by the subsystem or pathway that their identifiers have in BiGG, VMH, KEGG or MetaCyc, so a group may be only a fragment of its pathway.

reaction | equation | compartment | EC | gene rule | PMID
GTP 7,8-8,9-dihydrolase | H2O + GTP -> Formamidopyrimidine nucleoside triphosphate | cytosol | 3.5.4.16 | - | -
Formamidopyrimidine nucleoside triphosphate 7,8-8,9-dihydrolase | H2O + Formamidopyrimidine nucleoside triphosphate <-> Formate + H+ + 2,5-Diaminopyrimidine nucleoside triphosphate | cytosol | 3.5.4.16 | - | -
GTP 7,8-8,9-dihydrolase | 2,5-Diaminopyrimidine nucleoside triphosphate <-> 2,5-Diamino-6-(5'-triphosphoryl-3',4'-trihydroxy-2'-oxopentyl)- amino-4-oxopyrimidine | cytosol | 3.5.4.16, 6.-.-.- | - | -
2-Amino-4-hydroxy-6-(erythro-1,2,3-trihydroxypropyl) | 2,5-Diamino-6-(5'-triphosphoryl-3',4'-trihydroxy-2'-oxopentyl)- amino-4-oxopyrimidine -> H2O + 7,8-Dihydroneopterin 3'-triphosphate | cytosol | 3.5.4.16 | - | -
2-Amino-4-hydroxy-6-(erythro-1,2,3-trihydroxypropyl) | 7,8-Dihydroneopterin 3'-triphosphate <-> H+ + Triphosphate + 6-Pyruvoyltetrahydropterin | cytosol | 4.2.3.12 | - | -
2-Amino-4-hydroxy-6-(erythro-1,2,3-trihydroxypropyl) | 3 H2O + 7,8-Dihydroneopterin 3'-triphosphate -> 3 Phosphate + 3 H+ + Dihydroneopterin | cytosol | 3.1.3.1 | - | -
2-Amino-4-hydroxy-6-(D-erythro-1,2,3-trihydroxypropyl)-7,8- | Dihydroneopterin <-> Glycolaldehyde + 6-hydroxymethyl dihydropterin | cytosol | 4.1.2.25 | - | -
2-Amino-4-hydroxy-6-hydroxymethyl-7,8-dihydropteridine:4- | ABEE + 6-hydroxymethyl dihydropterin -> H2O + Dihydropteroate | cytosol | 2.5.1.15 | - | -
7,8-dihydropteroate:L-glutamate ligase (ADP-forming) | ATP + L-Glutamate + Dihydropteroate -> ADP + Phosphate + H+ + Dihydrofolate | cytosol | 6.3.2.12, 6.3.2.17 | - | -
ATP:2-amino-4-hydroxy-6-hydroxymethyl-7,8-dihydropteridine | ATP + 6-hydroxymethyl dihydropterin -> AMP + 2-Amino-4-hydroxy-6-hydroxymethyl-7-8-dihydropteridinediphosphate | cytosol | 2.7.6.3 | - | -
2-Amino-4-hydroxy-6-hydroxymethyl-7,8-dihydropteridine- | ABEE + 2-Amino-4-hydroxy-6-hydroxymethyl-7-8-dihydropteridinediphosphate -> PPi + Dihydropteroate | cytosol | 2.5.1.15 | - | -
chorismate:L-glutamine aminotransferase | L-Glutamine + Chorismate -> L-Glutamate + ADC | cytosol | 2.6.1.85 | - | -
Tetrahydrofolate:L-glutamate gamma-ligase (ADP-forming) | ATP + L-Glutamate + Tetrahydrofolate -> ADP + Phosphate + H+ + THF-L-glutamate | cytosol | 6.3.2.17 | - | -
4-amino-4-deoxychorismate pyruvate-lyase | ADC -> Pyruvate + H+ + ABEE | cytosol | 4.1.3.38 | - | -
NADH:6,7-dihydropteridine oxidoreductase | NADH + H+ + Dihydrobiopterin -> NAD + Tetrahydrobiopterin | cytosol | 1.5.1.34 | - | -
NADPH:6,7-dihydropteridine oxidoreductase | NADPH + H+ + Dihydrobiopterin -> NADP + Tetrahydrobiopterin | cytosol | 1.5.1.34 | - | -